Fatty Acid Metabolism in Pantoea dispersa
Subsystem of Pantoea.dispersa_3_model (LanCong07/maize), a genome-scale metabolic model of Pantoea dispersa. It holds 9 reactions and 1 gene.
The model file names no subsystems; reactions are grouped by the subsystem or pathway that their identifiers have in BiGG, VMH, KEGG or MetaCyc, so a group may be only a fragment of its pathway.

1. 2 4 dienoyl CoA reductase
   2 trans 4 cis decadienoyl CoA + H+ + NADPH -> Trans-Dec-2-enoyl-CoA + NADP+  (cytosol)
   Genes: bin2_fa_15

2. FAD_1
   CoA + FAD + NAD+ + Octacosanoyl-CoA + 2 H+ -> Acetyl-CoA + FADH2 + Hexsanoyl-CoA + NADH  (cytosol)

3. FAD_2
   CoA + FAD + Hexsanoyl-CoA + NAD+ + 2 H+ -> Acetyl-CoA + FADH2 + NADH + Tetsanoyl-CoA  (cytosol)

4. FAD_3
   CoA + FAD + NAD+ + Tetsanoyl-CoA + 2 H+ -> Acetyl-CoA + Docosanoyl-CoA + FADH2 + NADH  (cytosol)

5. FAD_4
   CoA + Docosanoyl-CoA + FAD + NAD+ + 2 H+ -> Acetyl-CoA + 1-eicosanoyl-CoA + FADH2 + NADH  (cytosol)

6. FAD_5
   CoA + 1-eicosanoyl-CoA + FAD + NAD+ + 2 H+ -> Acetyl-CoA + FADH2 + NADH + Octadecanoyl-CoA  (cytosol)

7. FAD_6
   CoA + FAD + NAD+ + Octadecanoyl-CoA + 2 H+ -> Acetyl-CoA + FADH2 + Hexadecanoyl-CoA + NADH  (cytosol)

8. FAD_7
   CoA + FAD + Hexadecanoyl-CoA + NAD+ + 2 H+ -> Acetyl-CoA + FADH2 + NADH + Tetradecanoyl-CoA (n-C14:0CoA)  (cytosol)

9. Fatty acid oxidation (tetradecanoate)
   ATP + 7 CoA + 6 FAD + 6 H2O + 6 NAD+ + Tetradecanoate (n-C14:0) -> 7 Acetyl-CoA + AMP + 6 FADH2 + 6 H+ + 6 NADH + Diphosphate  (cytosol)